Drug metabolism in Homo sapiens (part 4 of 7)
Subsystem of recon3d_qflux_pre190612 (kemplab/FBA-pipeline), a genome-scale metabolic model of Homo sapiens. It holds 573 reactions and 55 genes.

- N-desmethyl-rosuvastatin [cytosol] <=> N-desmethyl-rosuvastatin [endoplasmic reticulum]. NDERSVitr, no gene assigned.
- S-Adenosyl-L-Homocysteine + Nitropyridine metabolite of nifedipine => S-Adenosyl-L-Methionine + acid metabolite of nifedipine in the endoplasmic reticulum. demethylation of nitropyridine metabolite of nifedipine in hepatocytes, no gene assigned. The most important site of oxidative drug metabolism of nifedipine is the hepatic cytochrome P-450 system, the activity of which can be altered by various factors. In vitro expriments suggested, CYP3A4 ; CYP3A5 both contribute to nifedipine biotransformation in human liver microsomes, with CYP3A5 being metabolically less active than CYP3A4 in general. Direct evidence of extensive trans-hepatic extraction of nifedipine in man has confirmed that the liver is the principal site of first pass metabolism.
- Oxygen + H+ + NADPH + acid metabolite of nifedipine => H2O + NADP+ + hydroxy metabolite of nifedipine in the endoplasmic reticulum. oxidation of acid metabolite of nifedipine in hepatocytes (EC 1.14.13.-, 1.14.14.1), encoded by (CYP3A4) or (CYP3A5). The most important site of oxidative drug metabolism of nifedipine is the hepatic cytochrome P-450 system, the activity of which can be altered by various factors. In vitro expriments suggested, CYP3A4 ; CYP3A5 both contribute to nifedipine biotransformation in human liver microsomes, with CYP3A5 being metabolically less active than CYP3A4 in general. Direct evidence of extensive trans-hepatic extraction of nifedipine in man has confirmed that the liver is the principal site of first pass metabolism.
- hydroxy metabolite of nifedipine [endoplasmic reticulum] <=> hydroxy metabolite of nifedipine [cytosol]. NFDOHitr, no gene assigned.
- H+ + hydroxy metabolite of nifedipine <=> H2O + lactone form of nifedipine in the cytosol. lactonization of hydroxy metabolite of nifedipine in hepatocytes, no gene assigned. The most important site of oxidative drug metabolism of nifedipine is the hepatic cytochrome P-450 system, the activity of which can be altered by various factors. In vitro expriments suggested, CYP3A4 ; CYP3A5 both contribute to nifedipine biotransformation in human liver microsomes, with CYP3A5 being metabolically less active than CYP3A4 in general. Direct evidence of extensive trans-hepatic extraction of nifedipine in man has confirmed that the liver is the principal site of first pass metabolism.
- lactone form of nifedipine [cytosol] <=> lactone form of nifedipine [extracellular space]. exit of lactone form of nifedipine into portal vein, no gene assigned. no transporter has been identified
- hydroxy metabolite of nifedipine [cytosol] <=> hydroxy metabolite of nifedipine [extracellular space]. exit of hydroxy metabolite of nifedipine into portal vein, no gene assigned. no transporter has been identified
- acid metabolite of nifedipine [endoplasmic reticulum] <=> acid metabolite of nifedipine [cytosol]. NFDACitr, no gene assigned.
- acid metabolite of nifedipine [cytosol] <=> acid metabolite of nifedipine [extracellular space]. exit of acid metabolite of nifedipine into portal vein, no gene assigned. no transporter has been identified
- Adenosine 3,5-Bismonophosphate [endoplasmic reticulum] <=> Adenosine 3,5-Bismonophosphate [cytosol]. PAPitr, no gene assigned.
- Uridine-5'-Diphosphate-Glucuronate + thiomethyl-conjugate-acetaminophen => H+ + Uridine Diphosphate + glucuronide-thiomethyl-acetaminophen conjugate in the endoplasmic reticulum. glucuronidation of thiomethyl-acetaminophen conjugate in hepatocytes, no gene assigned. minor oxidative metabolites of acetaminophen, i.e., thiomethyl & thiomethyl-sulphoxide are glucuronidated ; sulphated for release into hepatic vein, ; finally in urine. One proton added to prodcut side for element & charge balance.
- glucuronide-thiomethyl-acetaminophen conjugate [cytosol] <=> glucuronide-thiomethyl-acetaminophen conjugate [endoplasmic reticulum]. GTACMPitr, no gene assigned.
- Oxygen + H+ + NADPH + thiomethyl-conjugate-acetaminophen => H2O + NADP+ + thiomethyl-sulphoxide-conjugate-acetaminophen in the endoplasmic reticulum. formation of thiomethyl-sulphoxide-conjugate of acetaminophen in hepatocytes, no gene assigned. minor oxidative metabolite of acetaminophen
- Uridine-5'-Diphosphate-Glucuronate + thiomethyl-sulphoxide-conjugate-acetaminophen => H+ + Uridine Diphosphate + thiomethyl-sulphoxide-acetaminophen-glucuronide in the endoplasmic reticulum. glucuronidation of thiomethyl-sulphoxide-conjugate of acetaminophen in hepatocytes, no gene assigned. minor oxidative metabolites of acetaminophen, i.e., thiomethyl & thiomethyl-sulphoxide are glucuronidated ; sulphated for release into hepatic vein, ; finally in urine. One proton added to prodcut side for element & charge balance.
- thiomethyl-sulphoxide-acetaminophen-glucuronide [cytosol] <=> thiomethyl-sulphoxide-acetaminophen-glucuronide [endoplasmic reticulum]. TSACMGLUCitr, no gene assigned.
- thiomethyl-sulphoxide-conjugate-acetaminophen [endoplasmic reticulum] <=> thiomethyl-sulphoxide-conjugate-acetaminophen [cytosol]. THSACMPitr, no gene assigned.
- 3'-Phosphoadenylyl Sulfate + thiomethyl-sulphoxide-conjugate-acetaminophen => H+ + Adenosine 3,5-Bismonophosphate + thiomethyl-sulphoxide-acetaminophen-sulphate in the cytosol. sulphation of thiomethyl-sulphoxide-conjugate of acetaminophen in hepatocytes, no gene assigned. minor oxidative metabolites of acetaminophen, i.e., thiomethyl & thiomethyl-sulphoxide are glucuronidated ; sulphated for release into hepatic vein, ; finally in urine. One proton added to prodcut side for element & charge balance.
- H2O [cytosol] + ATP [cytosol] + thiomethyl-sulphoxide-acetaminophen-sulphate [cytosol] => H+ [cytosol] + ADP [cytosol] + Orthophosphate [cytosol] + thiomethyl-sulphoxide-acetaminophen-sulphate [extracellular space]. efflux of thiomethyl-sulphoxide-acetaminophen-sulphate into hepatic vein, no gene assigned. The urinary metabolites after a therapeutic dose of paracetamol were identified as free paracetamol, paracetamol sulphate, 3-hydroxy-paracetamol-3-sulphate, 3-methoxy-paracetamol sulphate, paracetamol glucuronide, 3-methoxy-paracetamol glucuronide, paracetamol 3-cysteine conjugate ; paracetamol 3-mercapturate.
- thiomethyl-conjugate-acetaminophen [endoplasmic reticulum] <=> thiomethyl-conjugate-acetaminophen [cytosol]. TMACMPitr, no gene assigned.
- 3'-Phosphoadenylyl Sulfate + thiomethyl-conjugate-acetaminophen => H+ + Adenosine 3,5-Bismonophosphate + sulphate-conjugate of thiomethyl-acetaminophen in the cytosol. sulphation of thiomethyl-acetaminophen conjugate in hepatocytes, no gene assigned. minor oxidative metabolites of acetaminophen, i.e., thiomethyl & thiomethyl-sulphoxide are glucuronidated ; sulphated for release into hepatic vein, ; finally in urine. One proton added to prodcut side for element & charge balance.
- H2O [cytosol] + ATP [cytosol] + sulphate-conjugate of thiomethyl-acetaminophen [cytosol] => H+ [cytosol] + ADP [cytosol] + Orthophosphate [cytosol] + sulphate-conjugate of thiomethyl-acetaminophen [extracellular space]. efflux of sulphate-thiomethyl-acetaminophen conjugate into hepatic vein, no gene assigned. The urinary metabolites after a therapeutic dose of paracetamol were identified as free paracetamol, paracetamol sulphate, 3-hydroxy-paracetamol-3-sulphate, 3-methoxy-paracetamol sulphate, paracetamol glucuronide, 3-methoxy-paracetamol glucuronide, paracetamol 3-cysteine conjugate ; paracetamol 3-mercapturate.
- cerivastatin-M31 [cytosol] <=> cerivastatin-M31 [endoplasmic reticulum]. CRVSM31itr, no gene assigned.
- cerivastatin-M22 [endoplasmic reticulum] <=> cerivastatin-M22 [cytosol]. CRVSM22itr, no gene assigned.
- H2O + H+ + S-Adenosyl-L-Homocysteine + cerivastatin-M22 => S-Adenosyl-L-Methionine + cerivastatin-M1 in the cytosol. de-lactonization of cerivastatin-M22 to cerivastatin-M1 in hepatocytes, no gene assigned. glucuronidation is a mjor pathway for inter-conversion of free acid form ; lactone forms, ; subsequent elimination of the drug. CH3 in product not accounted for, hence, methyl group acceptor (SAH) ; donor (SAM) added for element & charge balance.
- S-Adenosyl-L-Methionine + 3-hydroxy-acetaminophen => H+ + S-Adenosyl-L-Homocysteine + 3-methoxy-acetaminophen in the cytosol. formation of 3-methoxy-acetaminophen in hepatocytes, no gene assigned. PMID 12211390. Provison of methyl group by SAM. The methyl group of the thiomethyl derivatives originated from methionine in a reaction system believed to involve cysteine conjugate-lyase ; the thiomethyl shunt. Methionine acts as methyl group donor via SAM (PMID: 12211390). One proton added to product side for element & charge balance.
- 3'-Phosphoadenylyl Sulfate + S-Adenosyl-L-Homocysteine + 3-methoxy-acetaminophen => Adenosine 3,5-Bismonophosphate + S-Adenosyl-L-Methionine + sulphate-conjugate-3-methoxy-acetaminophen in the cytosol. sulphation of 3-methoxy-acetaminophen in hepatocytes, no gene assigned. A comparison has been made of the urinary metabolites of volunteers who had taken therapeutic doses of paracetamol with those of persons who had taken an overdose in an attempt to highlight the metabolic changes associated with massive doses. The urinary metabolites after a therapeutic dose of paracetamol were identified as free paracetamol, paracetamol sulphate, 3-hydroxy-paracetamol-3-sulphate, 3-methoxy-paracetamol sulphate, paracetamol glucuronide, 3-methoxy-paracetamol glucuronide, paracetamol 3-cysteine conjugate ; paracetamol 3-mercapturate. Demethylation mechanism added for element & c
- H2O + 2 S-Adenosyl-L-Methionine + des-isoproylpropionic-acid-fluvastatin-CoA => 2 H+ + 2 S-Adenosyl-L-Homocysteine + CoA + des-isoproylpropionic-acid-fluvastatin in the cytosol. thioesterase/ hydrolase for release of des-isoproylpropionic-acid-fluvastatin in hepatocytes, no gene assigned. The pathways of metabolism of FV In humans were : 1) hydroxylation at the 5- ; 6-positions of the Indole ring, 2) loss of the 1-isopropyl group, 3) i-oxldatIon, 4) lactone formation, 5) formation of the threo-isomer, ; 6) conjugatIon with eithr glucuronic acid or sulfate. Fluvastatin is almost completely metabolized in the liver by hydroxylation, N-dealkylation, ; beta-oxidation (Dain et al., 1993) before fecal excretion (> 90%) (Tse et al., 1992). C2H3 in reactant not accounted for.
- H+ + S-Adenosyl-L-Homocysteine + AM1A (cyclosporine) => S-Adenosyl-L-Methionine + AM1A4N (cyclosporine) in the cytosol. demethylation of AM1A to AM1A4N in hepatocytes, no gene assigned. Christians et al. (1991e) proposed a metabolic pathway after metabolism of cyclosporin metabolites with a defined structure by human liver microsomes, identification of the metabolites generated ; further metabolism of these isolated metabolites. 1986). It consists of four main branches originating from metabolites AM l, AM9, AM lc ; AM4N of which AM 1, AM9 ; AM4N are considered to be first generation metabolites, originating directly from cyclosporin. One proton added to reactant side for element & charge balance.
- H2O [cytosol] + ATP [cytosol] + AM1A4N (cyclosporine) [cytosol] => H+ [cytosol] + ADP [cytosol] + Orthophosphate [cytosol] + AM1A4N (cyclosporine) [extracellular space]. efflux of AM1A4N-cyclosporine into bile, no gene assigned. PMID 9626758. No transport protein has been identified. Hepatic ABCB1 transporter is inhibited by cyclosporine. In rat studies,  Cyclosporine A entered hepatocytes by passive diffusion ; was secreted by p-glycoprotein (PMID: 9626758).
- H+ + S-Adenosyl-L-Homocysteine + AM1c9 (cyclosporine) => S-Adenosyl-L-Methionine + AM1c4N9 (cyclosporine) in the cytosol. demethylation of AM1c9 to AM1c4N9 in hepatocytes (alternative mechanism), no gene assigned. Alternative mechanism for formation of AM1c4N9 metabolite of cyclosporine, based on in vitro studies using human liver microsomes. One proton added to reactant side for element & charge balance.
- H2O [cytosol] + ATP [cytosol] + AM1c4N9 (cyclosporine) [cytosol] => H+ [cytosol] + ADP [cytosol] + Orthophosphate [cytosol] + AM1c4N9 (cyclosporine) [extracellular space]. efflux of AM1c4N9-cyclosporine into bile, no gene assigned. PMID 9626758. No transport protein has been identified. Hepatic ABCB1 transporter is inhibited by cyclosporine. In rat studies,  Cyclosporine A entered hepatocytes by passive diffusion ; was secreted by p-glycoprotein (PMID: 9626758).
- H+ + S-Adenosyl-L-Homocysteine + AM9 (cyclosporine) => S-Adenosyl-L-Methionine + AM4N9 (cyclosporine) in the cytosol. demethylation of AM9 to AM4N9 in hepatocytes, no gene assigned. Christians et al. (1991e) proposed a metabolic pathway after metabolism of cyclosporin metabolites with a defined structure by human liver microsomes, identification of the metabolites generated ; further metabolism of these isolated metabolites. 1986). It consists of four main branches originating from metabolites AM l, AM9, AM lc ; AM4N of which AM 1, AM9 ; AM4N are considered to be first generation metabolites, originating directly from cyclosporin. One proton added to reactant side for element & charge balance.
- AM4N9 (cyclosporine) [cytosol] <=> AM4N9 (cyclosporine) [extracellular space]. efflux of AM4N9-cyclosporine into hepatic vein, no gene assigned. PMID 9626758. No transport protein has been identified. Hepatic ABCB1 transporter is inhibited by cyclosporine. In rat studies,  Cyclosporine A entered hepatocytes by passive diffusion ; was secreted by p-glycoprotein (PMID: 9626758).
- H2O [cytosol] + ATP [cytosol] + AM4N9 (cyclosporine) [cytosol] => H+ [cytosol] + ADP [cytosol] + Orthophosphate [cytosol] + AM4N9 (cyclosporine) [extracellular space]. efflux of AM4N9-cyclosporine into bile, no gene assigned. PMID 9626758. No transport protein has been identified. Hepatic ABCB1 transporter is inhibited by cyclosporine. In rat studies,  Cyclosporine A entered hepatocytes by passive diffusion ; was secreted by p-glycoprotein (PMID: 9626758).
- AM4N9 (cyclosporine) [endoplasmic reticulum] <=> AM4N9 (cyclosporine) [cytosol]. AM4N9CSitr, no gene assigned.
- H+ + S-Adenosyl-L-Homocysteine + cyclosporine => S-Adenosyl-L-Methionine + AM4N (cyclosporine) in the cytosol. demethylation of cyclosporine to AM4N in hepatocytes, no gene assigned. Christians et al. (1991e) proposed a metabolic pathway after metabolism of cyclosporin metabolites with a defined structure by human liver microsomes, identification of the metabolites generated ; further metabolism of these isolated metabolites. 1986). It consists of four main branches originating from metabolites AM l, AM9, AM lc ; AM4N of which AM 1, AM9 ; AM4N are considered to be first generation metabolites, originating directly from cyclosporin. One proton added to reactant side for element & charge balance.
- H2O [cytosol] + ATP [cytosol] + AM4N (cyclosporine) [cytosol] => H+ [cytosol] + ADP [cytosol] + Orthophosphate [cytosol] + AM4N (cyclosporine) [extracellular space]. efflux of AM4N-cyclosporine into bile, no gene assigned. PMID 9626758. No transport protein has been identified. Hepatic ABCB1 transporter is inhibited by cyclosporine. In rat studies,  Cyclosporine A entered hepatocytes by passive diffusion ; was secreted by p-glycoprotein (PMID: 9626758).
- AM4N (cyclosporine) [cytosol] <=> AM4N (cyclosporine) [extracellular space]. efflux of AM4N (cyclosporine) into portal blood, no gene assigned. No transporter identified, reaction added based on physiological evidence. The following metabolites were generated by human small intestinal microsomes: AM1, AM9, AM4N, AM1A, ; AM1AL. The metabolite pattern was similar to that after metabolism by liver microsomes.
- AM4N (cyclosporine) [cytosol] <=> AM4N (cyclosporine) [endoplasmic reticulum]. AM4NCSitr, no gene assigned.
- Oxygen + H+ + NADPH + AM4N (cyclosporine) => H2O + NADP+ + AM4N9 (cyclosporine) in the endoplasmic reticulum. oxidation of AM4N to AM4N9 in hepatocytes, no gene assigned. Christians et al. (1991e) proposed a metabolic pathway after metabolism of cyclosporin metabolites with a defined structure by human liver microsomes, identification of the metabolites generated ; further metabolism of these isolated metabolites. 1986). It consists of four main branches originating from metabolites AM l, AM9, AM lc ; AM4N of which AM 1, AM9 ; AM4N are considered to be first generation metabolites, originating directly from cyclosporin.
- H2O + H+ + S-Adenosyl-L-Homocysteine + cerivastatin-M31 => S-Adenosyl-L-Methionine + cerivastatin-M23 in the cytosol. de-lactonization of cerivastatin-M31 to cerivastatin-M23 in hepatocytes, no gene assigned. glucuronidation is a mjor pathway for inter-conversion of free acid form ; lactone forms, ; subsequent elimination of the drug. CH3 in product not accounted for, hence, methyl group acceptor (SAH) ; donor (SAM) added for element & charge balance.
- H2O [cytosol] + ATP [cytosol] + cerivastatin-M23 [cytosol] => H+ [cytosol] + ADP [cytosol] + Orthophosphate [cytosol] + cerivastatin-M23 [extracellular space]. efflux of cerivastatin-M23 into bile, encoded by ABCG2. ABCG2 localized at the caanlicular side of hepatocytes, acts as an efflux transporter of cerivastatin.
- cerivastatin-M23 [cytosol] <=> cerivastatin-M23 [extracellular space]. exit of cerivastatin-M23 into hepatic vein, no gene assigned. both urinary ; biliary routes of elimination of the degradative metabolites of cerivastatin has been shown.
- des-isoproylpropionic-acid-fluvastatin [cytosol] <=> des-isoproylpropionic-acid-fluvastatin [extracellular space]. exit of des-isoproylpropionic-acid-fluvastatin into hepatic vein, no gene assigned. not detetcted in urine but found in plasma. Minor amounts of the conjugates of 5- ; 6-hydroxy-fluvastatin as well as the 4,5pentanoic acid derivative, the threo-isomer ; the trans-lactone of fluvastatin were detected in plasma.
- H2O [cytosol] + ATP [cytosol] + sulphate-conjugate-3-methoxy-acetaminophen [cytosol] => H+ [cytosol] + ADP [cytosol] + Orthophosphate [cytosol] + sulphate-conjugate-3-methoxy-acetaminophen [extracellular space]. efflux of sulphate-conjugate-3-methoxy-acetaminophen into hepatic vein, no gene assigned. The urinary metabolites after a therapeutic dose of paracetamol were identified as free paracetamol, paracetamol sulphate, 3-hydroxy-paracetamol-3-sulphate, 3-methoxy-paracetamol sulphate, paracetamol glucuronide, 3-methoxy-paracetamol glucuronide, paracetamol 3-cysteine conjugate ; paracetamol 3-mercapturate.
- 3-methoxy-acetaminophen [cytosol] <=> 3-methoxy-acetaminophen [endoplasmic reticulum]. 3MEACMPitr, no gene assigned.
- cerivastatin-M1 [cytosol] <=> cerivastatin-M1 [extracellular space]. exit of cerivastatin-M1 into hepatic vein, no gene assigned. both urinary ; biliary routes of elimination of the degradative metabolites of cerivastatin has been shown.
- H2O [cytosol] + ATP [cytosol] + cerivastatin-M1 [cytosol] => H+ [cytosol] + ADP [cytosol] + Orthophosphate [cytosol] + cerivastatin-M1 [extracellular space]. efflux of cerivastatin-M1 into bile, encoded by ABCG2. ABCG2 localized at the caanlicular side of hepatocytes, acts as an efflux transporter of cerivastatin.
- Oxygen + H+ + NADPH + cerivastatin-M1 => H2O + NADP+ + cerivastatin-M24 in the endoplasmic reticulum. hydroxylation of cerivastatin-M1 to M24 in hepatocytes (EC 1.14.14.1, 1.14.13.-), encoded by (CYP2C8) or (CYP3A4). M-24 results from the combination of both reactions as a secondary minor metabolite that is not detectable in human plasma. The HMG-CoA reductase inhibitory activity of the metabolites M-1, M-23 ; M-24 is similar to that of the parent drug, ; contributes 20 to 25%of totalHMG-CoAreductase inhibitory activity in plasma.
- Uridine-5'-Diphosphate-Glucuronate + cerivastatin-M1 => H+ + Uridine Diphosphate + cerivastatin-M1-glucuronide in the endoplasmic reticulum. glucuronidation of cerivastatin-M1 (EC 2.4.1.17), encoded by (UGT1A1) or (UGT1A3). glucuronidation is a mjor pathway for inter-conversion of free acid form ; lactone forms, ; subsequent elimination of the drug. One proton added to product side for element & charge balance.
- H2O + cerivastatin-M1-glucuronide => D-Glucuronate + cerivastatin-M1 in the endoplasmic reticulum. beta-glucuronidase of cerivastatin-M1-glucuronide to M1 form (EC 3.2.1.31), encoded by GUSB. glucuronidation is a mjor pathway for inter-conversion of free acid form ; lactone forms, ; subsequent elimination of the drug.
- Oxygen + H+ + NADPH + cerivastatin => H2O + NADP+ + cerivastatin-M23 in the endoplasmic reticulum. hydroxylation of cerivastatin to M23 in hepatocytes (EC 1.14.14.1), encoded by CYP2C8. The formation of M-23 was predominantly mediated by CYP2C8, whereas both CYP2C8 ; CYP3A4 catalyzed the formation of M-1. The HMG-CoA reductase inhibitory activity of the metabolites M-1, M-23 ; M-24 is similar to that of the parent drug, ; contributes 20 to 25%of totalHMG-CoAreductase inhibitory activity in plasma.
- Uridine-5'-Diphosphate-Glucuronate + cerivastatin-M23 => H+ + Uridine Diphosphate + cerivastatin-M23-glucuronide in the endoplasmic reticulum. glucuronidation of cerivastatin-M23 (EC 2.4.1.17), encoded by (UGT1A1) or (UGT1A3). glucuronidation is a mjor pathway for inter-conversion of free acid form ; lactone forms, ; subsequent elimination of the drug. One proton added to product side for element & charge balance.
- H2O + cerivastatin-M23-glucuronide => D-Glucuronate + cerivastatin-M23 in the endoplasmic reticulum. beta-glucuronidase of cerivastatin-M23-glucuronide to M23 form (EC 3.2.1.31), encoded by GUSB. glucuronidation is a mjor pathway for inter-conversion of free acid form ; lactone forms, ; subsequent elimination of the drug.
- Bicarbonate [cytosol] + fluvastatin [extracellular space] <=> Bicarbonate [extracellular space] + fluvastatin [cytosol]. uptake of fluvastatin by enterocytes, encoded by SLCO2B1. OATP2B1 located at the apical surface of enterocytes of teh small intestine, aids in uptake of fluvastatin
- H2O [cytosol] + ATP [cytosol] + fluvastatin [cytosol] => H+ [cytosol] + ADP [cytosol] + Orthophosphate [cytosol] + fluvastatin [extracellular space]. efflux of fluvastatin into bile for excretion into faeces, no gene assigned. PMID 16046661, 16026004. ABCC2 does not transport fluvastatin in hepatocytes (PMID: 16046661). Caco2 cells carry out the efflux of fluvastatin at the apical surface by ABCC2 (PMID: 16026004). Precise hepatocyte biliary efflux transporter not ellucidated, but involves active mechanisms as shwon in rats. 2% of oral dose recovered unchanged in faeces.
- fluvastatin [cytosol] <=> fluvastatin [extracellular space]. efflux of fluvastatin from enterocytes into portal blood, no gene assigned. Dissolution of fluvastatin along the gastrointestinal tract is rapid because of its high water solubility ; intestinal permeability. Fluvastatin efflux transporter are not identified. This reaction has been added based on physiological evidence.
- fluvastatin => threo-isomer of fluvastain in the cytosol. threo isomer formation of fluvastatin, no gene assigned. enzyme not known. Detected in plasma, in very minor proportions, at later time periods.
- threo-isomer of fluvastain [cytosol] <=> threo-isomer of fluvastain [extracellular space]. exit of threo-isomer of fluvastain into hepatic vein for excretion in urine, no gene assigned. Minor amounts of the conjugates of 5- ; 6-hydroxy-fluvastatin as well as the 4,5pentanoic acid derivative, the threo-isomer ; the trans-lactone of fluvastatin were detected in plasma.
- fluvastatin [cytosol] <=> fluvastatin [peroxisome]. FVSitx, no gene assigned.
- NAD+ + CoA + H2O + fluvastatin => H+ + NADH + Acetyl Coenzyme A + Hydrogen Peroxide + deoxy-fluvastatin-dinor in the peroxisome. formation of deoxy-fluvastatin-dinor (EC 1.3.3.6, 4.2.1.17, 1.1.1.35, 2.3.1.16), encoded by (EHHADH) or (ACAA1) or (HSD17B4) or (ACOX1). probabaly beta-oxidation (as reaction involves loss of carbon atoms). The pathways of metabolism of FV In humans were : 1) hydroxylation at the 5- ; 6-positions of the Indole ring, 2) loss of the 1-isopropyl group, 3) i-oxldatIon, 4) lactone formation, 5) formation of the threo-isomer, ; 6) conjugatIon with eithr glucuronic acid or sulfate. Fluvastatin is almost completely metabolized in the liver by hydroxylation, N-dealkylation, ; beta-oxidation (Dain et al., 1993) before fecal excretion (> 90%) (Tse et al., 1992). One oxygen added to product side for element balance.
- deoxy-fluvastatin-dinor [cytosol] <=> deoxy-fluvastatin-dinor [peroxisome]. DEOXFVSitx, no gene assigned.
- ATP + CoA + fluvastatin => AMP + Diphosphate + fluvastatin-CoA form in the cytosol. FVSCOAhc, no gene assigned.
- fluvastatin-CoA form [cytosol] <=> fluvastatin-CoA form [peroxisome]. FVSCOAitx, no gene assigned.
- 4 NAD+ + 4 CoA + 2 Oxygen + NADPH + fluvastatin-CoA form => 4 H+ + 4 NADH + 4 Acetyl Coenzyme A + 2 Hydrogen Peroxide + 2 H2O + NADP+ + des-isoproylpropionic-acid-fluvastatin-CoA in the peroxisome. beta oxidation (4 cycles) & CYP oxidation of fluvastatin-CoA to des-isoproylpropionic-acid-fluvastatin-CoA in hepatocytes (EC 1.3.3.6, 4.2.1.17, 1.1.1.35, 2.3.1.16, 1.14.13.-), encoded by (CYP2C9) or (EHHADH) or (ACAA1) or (HSD17B4) or (ACOX1). The pathways of metabolism of FV In humans were : 1) hydroxylation at the 5- ; 6-positions of the Indole ring, 2) loss of the 1-isopropyl group, 3) i-oxldatIon, 4) lactone formation, 5) formation of the threo-isomer, ; 6) conjugatIon with eithr glucuronic acid or sulfate. Fluvastatin is almost completely metabolized in the liver by hydroxylation, N-dealkylation, ; beta-oxidation (Dain et al., 1993) before fecal excretion (> 90%) (Tse et al., 1992).
- des-isoproylpropionic-acid-fluvastatin-CoA [peroxisome] <=> des-isoproylpropionic-acid-fluvastatin-CoA [cytosol]. PROFVSCOAitx, no gene assigned.
- fluvastatin [cytosol] <=> fluvastatin [endoplasmic reticulum]. FVSitr, no gene assigned.
- Oxygen + H+ + NADPH + fluvastatin => H2O + NADP+ + 5-hydroxy-fluvastatin in the endoplasmic reticulum. oxidation of fluvastatin to 5-hydroxy-fluvastatin in hepatocytes (EC 1.14.13.-, 1.14.14.1), encoded by (CYP2C8) or (CYP2C9) or (CYP2D6) or (CYP3A4). In vitro metabolism studies, using human liver microsomal preparations, have demonstrated that fluvastatin is metabolised to 3 primary metabolites, 5-hydroxy-fluvastatin, 6-hydroxy-fluvastatin ; N-desisopropyl-fluvastatin. Main enzymes involved are CYP2C9, CYP3A4, ; CYP2C8. The most relevant enzyme for in vivo metabolic clearance of fluvastatin is predicted to be CYP2C9, because it is the only one forming all three metabolites found in vivo.
- Uridine-5'-Diphosphate-Glucuronate + 5-hydroxy-fluvastatin => H+ + Uridine Diphosphate + 5-hydroxy-fluvastatin-glucuronide in the endoplasmic reticulum. glucuronidation of 5-hydroxy-fluvastatin, no gene assigned. glucuronidated derivatives of 5-OH-fluvastatin, 6-OH-fluvastatin, & des-isopropyl-dihydro-fluvastatin-tetranor detected in plasma. One proton added to the product side for element & charge balancing.
- 5-hydroxy-fluvastatin-glucuronide [cytosol] <=> 5-hydroxy-fluvastatin-glucuronide [endoplasmic reticulum]. 5OHFVSGLUitr, no gene assigned.
- Uridine-5'-Diphosphate-Glucuronate + 5-hydroxy-fluvastatin => H+ + Uridine Diphosphate + 6-hydroxy-fluvastatin-glucuronide in the endoplasmic reticulum. glucuronidation of 6-hydroxy-fluvastatin, no gene assigned. glucuronidated derivatives of 5-OH-fluvastatin, 6-OH-fluvastatin, & des-isopropyl-dihydro-fluvastatin-tetranor detected in plasma. One proton added to the product side for element & charge balancing.
- 6-hydroxy-fluvastatin-glucuronide [cytosol] <=> 6-hydroxy-fluvastatin-glucuronide [endoplasmic reticulum]. 6OHFVSGLUitr, no gene assigned.
- 5-hydroxy-fluvastatin [endoplasmic reticulum] <=> 5-hydroxy-fluvastatin [cytosol]. 5OHFVSitr, no gene assigned.
- H2O [cytosol] + ATP [cytosol] + 5-hydroxy-fluvastatin [cytosol] => H+ [cytosol] + ADP [cytosol] + Orthophosphate [cytosol] + 5-hydroxy-fluvastatin [extracellular space]. efflux of 5-hydroxy-fluvastatin into bile for excretion into faeces, no gene assigned. exact ABC transporter not known, but active transport is involved. Biliary transport system involves ATP dependant transporters. Fluvastatin ; its major metabolites are eliminated  primarily via the bile ; recovered in the faeces, with 92  10% of a 10mg oral radiolabelled fluvastatin dose being excreted in the faeces ; 4.9  1.6% in the urine. The predominant metabolites detected in the faeces after single ; multiple oral doses were 5-hydroxy-fluvastatin, 6-hydroxy-fluvastatin ; des-isopropyl-fluvastatin.
- Oxygen + H+ + NADPH + fluvastatin => H2O + NADP+ + 6-hydroxy-fluvastatin in the endoplasmic reticulum. oxidation of fluvastatin to 6-hydroxy-fluvastatin in hepatocytes (EC 1.14.13.-), encoded by CYP2C9. In vitro metabolism studies, using human liver microsomal preparations, have demonstrated that fluvastatin is metabolised to 3 primary metabolites, 5-hydroxy-fluvastatin, 6-hydroxy-fluvastatin ; N-desisopropyl-fluvastatin. Main enzymes involved are CYP2C9, CYP3A4, ; CYP2C8. The most relevant enzyme for in vivo metabolic clearance of fluvastatin is predicted to be CYP2C9, because it is the only one forming all three metabolites found in vivo.
- 6-hydroxy-fluvastatin [cytosol] <=> 6-hydroxy-fluvastatin [endoplasmic reticulum]. 6OHFVSitr, no gene assigned.
- Uridine-5'-Diphosphate-Glucuronate + fluvastatin => H+ + Uridine Diphosphate + fluvstatin-glucuronide in the endoplasmic reticulum. glucuronidation of fluvastatin, no gene assigned. PMID 11950779. glucuronidation has been described for simvastatin, atorvastatin & cerivastatin (PMID: 11950779). Glucuronidated metabolites have been identified for fluvastatin in urine. Glucuronidation is an important intermediate step in conversion of acid to lactone formation. One proton added to product side for element & charge balancing.
- fluvstatin-glucuronide => D-Glucuronate + trans-lactone-fluvastatin in the endoplasmic reticulum. spontaneous conversion of glucuronide to trans-lactone-fluvastatin in hepatocytes, no gene assigned. PMID 11950779. glucuronidation has been described for simvastatin, atorvastatin & cerivastatin (PMID: 11950779). Glucuronidated metabolites have been identified for fluvastatin in urine. Glucuronidation is an important intermediate step in conversion of acid to lactone formation.
- H2O + trans-lactone-fluvastatin => fluvastatin in the endoplasmic reticulum. hydrolysis of lactone to fluvastatin in hepatocytes, no gene assigned. PMID 11950779. glucuronidation has been described for simvastatin, atorvastatin & cerivastatin (PMID: 11950779). Glucuronidated metabolites have been identified for fluvastatin in urine. Glucuronidation is an important intermediate step in conversion of acid to lactone formation.
- trans-lactone-fluvastatin [endoplasmic reticulum] <=> trans-lactone-fluvastatin [cytosol]. TLACFVSitr, no gene assigned.
- trans-lactone-fluvastatin [cytosol] <=> trans-lactone-fluvastatin [extracellular space]. exit of trans-lactone-fluvastatin into hepatic vein for excretion in urine, no gene assigned. Minor amounts of the conjugates of 5- ; 6-hydroxy-fluvastatin as well as the 4,5pentanoic acid derivative, the threo-isomer ; the trans-lactone of fluvastatin were detected in plasma.
- Bicarbonate [cytosol] + pitavastatin [extracellular space] <=> Bicarbonate [extracellular space] + pitavastatin [cytosol]. uptake of pitavastatin by enterocytes, encoded by (SLCO2B1) or (SLCO1A2). OATP1A2 & OATP2B1 are involved in uptake of pitavastatin by enterocytes.
- Bicarbonate [cytosol] + pravastatin [extracellular space] <=> Bicarbonate [extracellular space] + pravastatin [cytosol]. uptake of pravastatin by enterocytes, encoded by SLCO2B1. The present study clarified by immunohistochemical analysis that in human small intestine, OATP-B is localized at the apical membrane of enterocytes. These observations strongly suggested that OATP-B is involved in the intestinal apical membrane transport of pravastatin. The Km value of pravastatin uptake by the membrane vesicles at pH 5.5 (15.2 mM) (Tamai et al., 1995a) was similar to IC50 value of pravastatin for the uptake of estrone-3-sulfate by OATP-B.
- Bicarbonate [cytosol] + rosuvastatin [extracellular space] <=> Bicarbonate [extracellular space] + rosuvastatin [cytosol]. uptake of rosuvastatin by enterocytes, encoded by (SLCO2B1) or (SLCO1A2). OATP1A2 & OATP2B1 are involved in uptake of rosuvastatin by enterocytes.
- Bicarbonate [cytosol] + simvastatin lactone form [extracellular space] <=> Bicarbonate [extracellular space] + simvastatin lactone form [cytosol]. uptake of simvastatin by hepatocytes, encoded by SLCO1B1. PMID 9334206, 21436344. precise transport mechanism of human OATPs have not been elucidated, although, in rats bicarbonate exchange has been shown in vitro experiments (PMID: 9334206), however, suggested to be organic anion antiporter, with bicarbonate ; statins (Russel, F. G. M. (2010). Transporters: Importance in Drug Absorption, Distribution, ; Removal, Enzyme- ; Transporter-Based Drug-Drug Interactions. K. S. Pang, A. D. Rodrigues ; R. M. Peter, Springer New York: 27-49.). OATP1B1 has been found to be epressed in many tissues at the m-RNA level, but only liver has protein level expression. Simvastatin is a substr
- H2O [cytosol] + ATP [cytosol] + simvastatin lactone form [cytosol] => H+ [cytosol] + ADP [cytosol] + Orthophosphate [cytosol] + simvastatin lactone form [extracellular space]. efflux of simvastatin by P-gp from the enterocytes into lumen (EC 3.6.3.44), encoded by ABCB1. Bogman et al. (2001) confirmed that simvastatin, lovastatin, ; atorvastatin were P-glycoprotein inhibitors, whereas pravastatin was not. The lactone form of all three statins (i.e., atorvastatin, lovastatin, ; simvastatin) exhibited more potent P-glycoprotein inhibition compared with their corresponding acid forms. The IC50 values were similar among the three lactones ; up to 10-fold lower compared with their acid form. Pravastatin (acid form only), although much more hydrophilic compared with other three statins in the acid form, showed similar weak inhibition.
- simvastatin lactone form [extracellular space] <=> simvastatin lactone form [cytosol]. uptake of simvastatin by enterocytes, no gene assigned. all statins currently in market are well absorbed from the intestine. Simvastatin ; lovastatin are lipophylic, cross cell membrane by passive diffusion.